De Novo Triacylglycerol Biosynthesis TG(16:1(9Z)/20:4(8Z,11Z,14Z,17Z)/24:0) (SMP0065740, PW066750)

Organism: Mus musculus
Category: Metabolic

Description
A triglyceride (TG, triacylglycerol, TAG, or triacylglyceride) is an ester derived from glycerol and three fatty acids. Triglycerides are the main constituents of body fat in humans and other animals, as well as vegetable fat. They are also present in the blood to enable the bidirectional transference of adipose fat and blood glucose from the liver, and are a major component of human skin oils (Wikipedia). De novo biosynthesis of triglycerides is also known as the phosphatidic acid pathway, and it is mainly associated with the liver and adipose tissue. All membrane-localized enzymes are coloured dark green in the image. First, dihydroxyacetone phosphate (or glycerone phosphate) from glycolysis is used by the cytosolic enzyme glycerol-3-phosphate dehydrogenase [NAD(+)] to synthesize sn-glycerol 3-phosphate. Second, the mitochondrial outer membrane enzyme glycerol-3-phosphate acyltransferase esterifies an acyl-group to the sn-1 position of sn-glycerol 3-phosphate to form 1-acyl-sn-glycerol 3-phosphate (lysophosphatidic acid or LPA). The next three steps are localized to the endoplasmic reticulum membrane. The enzyme 1-acyl-sn-glycerol-3-phosphate acyltransferase converts LPA into phosphatidic acid (1,2-diacyl-sn-glycerol 3-phosphate) by esterifying an acyl-group to the sn-2 position of the glycerol backbone. Next, magnesium-dependent phosphatidate phosphatase catalyzes the conversion of phosphatidic acid into diacylglycerol. Last, the enzyme diacylglycerol O-acyltransferase synthesizes triacylglycerol from diacylglycerol and a fatty acyl-CoA.

Proteins
Diacylglycerol O-acyltransferase 1 (Dgat1, Q9Z2A7); Glycerol-3-phosphate acyltransferase 1, mitochondrial (Gpam, Q61586); Phosphatidate phosphatase LPIN1 (Lpin1, Q91ZP3); 1-acyl-sn-glycerol-3-phosphate acyltransferase beta (Agpat2, Q8K3K7); Glycerol-3-phosphate dehydrogenase [NAD(+)], cytoplasmic (Gpd1, P13707)

Metabolites
Coenzyme A; DG(16:1(9Z)/20:4(8Z,11Z,14Z,17Z)/0:0); Dihydroxyacetone phosphate; Eicosatetraenoyl-CoA; Glycerol 3-phosphate; Hydrogen Ion; LPA(16:1(9Z)/0:0); NAD; NADH; PA(16:1(9Z)/20:4(8Z,11Z,14Z,17Z)); Palmitoleyl-CoA; Phosphate; TG(16:1(9Z)/20:4(8Z,11Z,14Z,17Z)/24:0); Tetracosanoyl-CoA; Water

Reactions
1. NADH + Dihydroxyacetone phosphate + Hydrogen Ion => NAD + Glycerol 3-phosphate; catalyst: Glycerol-3-phosphate dehydrogenase [NAD(+)], cytoplasmic (Gpd1)
2. Palmitoleyl-CoA + Glycerol 3-phosphate => Coenzyme A + LPA(16:1(9Z)/0:0); catalyst: Glycerol-3-phosphate acyltransferase 1, mitochondrial (Gpam)
3. Transport: LPA(16:1(9Z)/0:0) [Mitochondrial Outer Membrane] => LPA(16:1(9Z)/0:0) [Endoplasmic Reticulum Membrane]
4. LPA(16:1(9Z)/0:0) + Eicosatetraenoyl-CoA => Coenzyme A + PA(16:1(9Z)/20:4(8Z,11Z,14Z,17Z)); catalyst: 1-acyl-sn-glycerol-3-phosphate acyltransferase beta (Agpat2)
5. Water + PA(16:1(9Z)/20:4(8Z,11Z,14Z,17Z)) => DG(16:1(9Z)/20:4(8Z,11Z,14Z,17Z)/0:0) + Phosphate; catalyst: Phosphatidate phosphatase LPIN1 (Lpin1)
6. Tetracosanoyl-CoA + DG(16:1(9Z)/20:4(8Z,11Z,14Z,17Z)/0:0) => Coenzyme A + TG(16:1(9Z)/20:4(8Z,11Z,14Z,17Z)/24:0); catalyst: Diacylglycerol O-acyltransferase 1 (Dgat1)

Linked pathways
Glycolysis via Dihydroxyacetone phosphate